Phospholipid Biosynthesis CL(16:0/18:1(9Z)/14:0/14:0) (SMP0121682, PW122990)

Organism: Pseudomonas aeruginosa
Category: Metabolite Pathway / Metabolic
Propagated by homology from SMP0001371

Summary
Phospholipids are membrane components in P. aeruginosa. All phospholipids contain sn-glycerol-3-phosphate esterified with fatty acids at the sn-1 and sn-2 positions. The reaction starts from a glycerone phosphate (dihydroxyacetone phosphate) produced in glycolysis. The glycerone phosphate is transformed into an sn-glycerol 3-phosphate (glycerol 3 phosphate) by NADPH-driven glycerol-3-phosphate dehydrogenase. sn-Glycerol 3-phosphate is transformed to a 1-acyl-sn-glycerol 3-phosphate (lysophosphatidic acid). This can be achieved by an sn-glycerol-3-phosphate acyltransferase that interacts either with a long-chain acyl-CoA or with an acyl-[acp]. The 1-acyl-sn-glycerol 3-phosphate is transformed into a 1,2-diacyl-sn-glycerol 3-phosphate (phosphatidic acid) through a 1-acylglycerol-3-phosphate O-acyltransferase. This compound is then converted into a CPD-diacylglycerol through a CTP phosphatidate cytididyltransferase. CPD-diacylglycerol can be transformed either into an L-1-phosphatidylserine or an L-1-phosphatidylglycerol-phosphate through a phosphatidylserine synthase or a phosphatidylglycerophosphate synthase, respectively. The L-1-phosphatidylserine transforms into L-1-phosphatidylethanolamine through a phosphatidylserine decarboxylase. On the other hand, L-1-phosphatidylglycerol-phosphate gets transformed into an L-1-phosphatidyl-glycerol through a phosphatidylglycerophosphatase. These 2 products combine to produce a cardiolipin and an ethanolamine. The L-1 phosphatidyl-glycerol can also interact with cardiolipin synthase resulting in a glycerol and a cardiolipin.

Steps
1. Dihydroxyacetone phosphate + Hydrogen Ion + NADPH => NADP + Glycerol 3-phosphate; catalyst: glycerol-3-phosphate dehydrogenase (aerobic); EC 1.1.1.94
2. CDP-DG(14:0/14:0) + Glycerol 3-phosphate => Cytidine monophosphate + Hydrogen Ion + PGP(14:0/14:0); EC 2.7.8.5
3. Water + PGP(14:0/14:0) => PG(14:0/14:0) + Phosphate; catalyst: phosphatidylglycerophosphatase
4. PG(16:0/18:1(9Z)) + PG(14:0/14:0) => Glycerol + CL(16:0/18:1(9Z)/14:0/14:0); catalyst: cardiolipin synthase (clsA); EC 2.7.8.-
5. acyl-[acp] + Glycerol 3-phosphate => a holo-[acyl-carrier protein] + LPA(16:0/0:0); catalyst: Glycerol-3-phosphate acyltransferase (plsB); EC 2.3.1.15
6. LPA(16:0/0:0) + acyl-[acp] => PA(16:0/18:1(9Z)) + a holo-[acyl-carrier protein]; EC 2.3.1.51
7. PA(16:0/18:1(9Z)) + Cytidine triphosphate + Hydrogen Ion => CDP-DG(16:0/18:1(9Z)) + Pyrophosphate
8. CDP-DG(16:0/18:1(9Z)) + L-Serine => Cytidine monophosphate + PS(16:0/18:1(9Z)) + Hydrogen Ion
9. PS(16:0/18:1(9Z)) + Hydrogen Ion => Carbon dioxide + PE(16:0/18:1(9Z)); catalyst: Phosphatidylserine decarboxylase proenzyme (psd)
10. PG(14:0/14:0) + PE(16:0/18:1(9Z)) => Ethanolamine + CL(16:0/18:1(9Z)/14:0/14:0)
11. Oleoyl-CoA + LPA(16:0/0:0) => Coenzyme A + PA(16:0/18:1(9Z))
12. Palmityl-CoA + Glycerol 3-phosphate => Coenzyme A + LPA(16:0/0:0); catalyst: Glycerol-3-phosphate acyltransferase (plsB)

Linked pathways
Glycolysis and Pyruvate Dehydrogenase (SMP0000807) via Dihydroxyacetone phosphate

Proteins
Cardiolipin synthase A (clsA, B7V5T6); acyl-[acp]; Phosphatidylserine decarboxylase proenzyme (psd, A6VD70); Glycerol-3-phosphate acyltransferase (plsB, B7V2U0)

Metabolites
CDP-DG(14:0/14:0); CDP-DG(16:0/18:1(9Z)); CL(16:0/18:1(9Z)/14:0/14:0); Carbon dioxide; Coenzyme A; Cytidine monophosphate; Cytidine triphosphate; Dihydroxyacetone phosphate; Ethanolamine; Glycerol; Glycerol 3-phosphate; Hydrogen Ion; L-Serine; LPA(16:0/0:0); NADP; NADPH; Oleoyl-CoA; PA(16:0/18:1(9Z)); PE(16:0/18:1(9Z)); PG(14:0/14:0); PG(16:0/18:1(9Z)); PGP(14:0/14:0); PS(16:0/18:1(9Z)); Palmityl-CoA; Phosphate; Pyrophosphate; Water; a holo-[acyl-carrier protein]

References
PMID 17038190, PMID 28767643, PMID 8654980, PMID 10984043, PMID 19047519